Terpenoid backbone biosynthesis in Streptococcus mutans TCI 116
Subsystem of AGORA2 Streptococcus mutans TCI 116, a genome-scale metabolic model of Streptococcus mutans TCI 116, version 2.01. It holds 6 reactions and 3 genes.

reaction | equation | compartment | EC | gene rule | PMID
4-(cytidine 5-diphospho)-2-C-methyl-D-erythritol kinase | 4-(cytidine 5-diphospho)-2-C-methyl-D-erythritol + ATP -> 2-phospho-4-(cytidine 5-diphospho)-2-C-methyl-D-erythritol + ADP + H+ | cytosol | 2.7.1.148 | K5W_RS0108955 | -
Hexaprenyl-pyrophosphate-synthase | Farnesyl diphosphate + 3 Isopentenyl diphosphate -> all-trans-Hexaprenyl diphosphate + 3 Diphosphate | cytosol | 2.5.1.83 | - | -
trans-hexaprenyltranstransferase | all-trans-Hexaprenyl diphosphate + Isopentenyl diphosphate -> all-trans-Heptaprenyl diphosphate + Diphosphate | cytosol | 2.5.1.30 | - | -
all-trans-Heptaprenyltransferase | all-trans-Heptaprenyl diphosphate + Isopentenyl diphosphate -> all-trans-Octaprenyl diphosphate + Diphosphate | cytosol | 2.5.1.90 | - | -
dimethylallyl-diphosphate:leachianone-G 2-dimethylallyltransferase | Dimethylallyl diphosphate + Leachianone G <-> Diphosphate + Sophoraflavanone G | cytosol | - | K5W_RS0106685 | -
S-prenyl-L-cysteine:oxygen oxidoreductase | H2O + O2 + Prenyl-L-cysteine -> L-cysteine + Hydrogen peroxide + Prenal | cytosol | - | WP_002262768.1 | -